Benzoate degradation in Klebsiella pneumoniae UHKPC26
Subsystem of AGORA2 Klebsiella pneumoniae UHKPC26, a genome-scale metabolic model of Klebsiella pneumoniae UHKPC26, version 2.01. It holds 19 reactions and 27 genes.
Reactions are grouped by the subsystem they have in other AGORA2 strains.

1. 2-Oxo-2,5-dihydrofuran-5-acetate delta3-delat2-isomerase (25K5O2AI), EC 5.3.3.4
   Muconolactone <-> 5-Oxo-4,5-dihydrofuran-2-acetate  (cytoplasm)
   Genes: HK34_RS17630

2. 3-oxoadipate enol-lactone hydrolase (OXOAEL), EC 3.1.1.24
   5-Oxo-4,5-dihydrofuran-2-acetate + H2O -> 3-Oxoadipate + H+  (cytoplasm)
   Genes: HK34_RS07990

3. 4-oxalocrotonate tautomerase (2HMCOXT), EC 5.3.2.6
   2-Hydroxymuconate <-> 4-Oxalocrotonate  (cytoplasm)
   Genes: HK34_RS02115

4. protocatechuate 3,4-dioxygenase (34DCCBR), EC 1.13.11.3
   Protocatechuate + O2 -> 3-Carboxy-cis,cis-muconate + 2 H+  (cytoplasm)
   Genes: HK34_RS09665 or HK34_RS09660

5. 2-Carboxy-2,5-dihydro-5-oxofuran-2-acetate lyase (decyclizing) (PCAB), EC 5.5.1.2
   2-Carboxy-2,5-dihydro-5-oxofuran-2-acetate <-> 3-Carboxy-cis,cis-muconate + H+  (cytoplasm)
   Genes: WP_071532361.1 or HK34_RS07985

6. benzoate 1,2-dioxygenase (BZ12DOX), EC 1.14.12.10
   benzoate + H+ + NADH + O2 -> cis-1,2-dihydroxycyclohexa-3,5-diene-1-carboxylate + NAD+  (cytoplasm)
   Genes: HK34_RS17615 or HK34_RS17620 or WP_004151769.1

7. 1,2-dihydrodihydroxybenzoate dehydrogenase (BZDIOLDH), EC 1.3.1.25
   cis-1,2-dihydroxycyclohexa-3,5-diene-1-carboxylate + NAD+ -> Catechol + CO2 + H+ + NADH  (cytoplasm)
   Genes: HK34_RS17605 or WP_002893888.1

8. catechol 1,2-dioxygenase (CATDOX), EC 1.13.11.1
   Catechol + O2 -> cis,cis-Muconate + H+  (cytoplasm)
   Genes: HK34_RS17625 or WP_002906469.1 or HK34_RS17625 or WP_002906469.1

9. muconate cycloisomerase (MUCCYCI), EC 5.5.1.1
   cis,cis-Muconate + H+ <-> mucolactone  (cytoplasm)
   Genes: HK34_RS17635 or WP_004151233.1

10. Benzoate 1,2-dioxygenase, NADP (BZ12DOXy), EC 1.14.12.10
   benzoate + H+ + NADPH + O2 -> cis-1,2-dihydroxycyclohexa-3,5-diene-1-carboxylate + NADP+  (cytoplasm)
   Genes: HK34_RS17615 or HK34_RS17620 or WP_004151769.1

11. benzoate 1,2-dioxygenase (BZDOG)
   H+ + NADH + O2 + Toluate -> cis-1,2-Dihydroxy-4-methylcyclohexa-3,5-diene-1-carboxylate + NAD+  (cytoplasm)
   Genes: HK34_RS25010

12. benzoylformate carboxy-lyase (BZLFCL)
   Benzoylformate + H+ <-> Benzaldehyde + CO2  (cytoplasm)
   Genes: HK34_RS15480 or HK34_RS25020

13. benzoate,NADH:oxygen oxidoreductase (1,2-hydroxylating) (BZOR)
   benzoate + H+ + NADH + O2 -> 1,2-Dihydroxycyclohexa-3,5-diene-1-carboxylate + NAD+  (cytoplasm)
   Genes: WP_004151769.1

14. benzoate 1,2-dioxygenase (BZT12DOG)
   H+ + m-toluate + NADH + O2 -> 1,6-Dihydroxy-5-methylcyclohexa-2,4-dienecarboxylate + NAD+  (cytoplasm)
   Genes: HK34_RS25010

15. 4-Carboxy-2-hydroxymuconate semialdehyde Hydrolase (CHMSAH)
   4-Carboxy-2-hydroxymuconate semialdehyde + H2O <-> 4-Carboxy-2-oxo-4-pentenoate + Formate + H+  (cytoplasm)
   Genes: HK34_RS19590

16. 4-carboxymuconolactone decarboxylase (CMLDC), EC 4.1.1.44
   2-Carboxy-2,5-dihydro-5-oxofuran-2-acetate + H+ -> 5-Oxo-4,5-dihydrofuran-2-acetate + CO2  (cytoplasm)
   Genes: HK34_RS00575 or HK34_RS07995 or HK34_RS18965 or WP_002882947.1 or WP_004143067.1 or WP_002916291.1 or HK34_RS20600

17. catechol:oxygen 1,2-oxidoreductase (CTCHLOOR)
   3-Chlorocatechol + O2 <-> 2-Chloro-cis,cis-muconate + 2 H+  (cytoplasm)
   Genes: WP_002906469.1 or HK34_RS17625

18. catechol:oxygen 1,2-oxidoreductase (CTCHLOR)
   O2 + 3,4,6-Trichlorocatechol <-> 2 H+ + 2,3,5-Trichloro-cis,cis-muconate  (cytoplasm)
   Genes: WP_002906469.1 or HK34_RS17625

19. catechol 1,2-dioxygenase (CTCLDO)
   4-Chlorocatechol + O2 <-> 3-Chloro-cis,cis-muconate + 2 H+  (cytoplasm)
   Genes: WP_002906469.1 or HK34_RS17625